Purine synthesis in Escherichia coli P0304777 15
Subsystem of AGORA2 Escherichia coli P0304777 15, a genome-scale metabolic model of Escherichia coli P0304777 15, version 2.01. It holds 13 reactions and 13 genes.

- N6-(1,2-Dicarboxyethyl)-AMP <=> AMP + Fumarate in the cytosol. adenylsuccinate lyase (EC 4.3.2.2), encoded by ECP030477715_RS08260.
- (S)-2-[5-Amino-1-(5-phospho-D-ribosyl)imidazole-4-carboxamido]succinate <=> 5-Amino-1-(5-Phospho-D-ribosyl)imidazole-4-carboxamide + Fumarate in the cytosol. adenylosuccinate lyase (EC 4.3.2.2), encoded by ECP030477715_RS08260.
- 10-Formyltetrahydrofolate + 5-Amino-1-(5-Phospho-D-ribosyl)imidazole-4-carboxamide <=> 5-Formamido-1-(5-phospho-D-ribosyl)imidazole-4-carboxamide + 5,6,7,8-Tetrahydrofolate in the cytosol. Phosphoribosylaminoimidazolecarboxamide Formyltransferase (EC 2.1.2.3), encoded by 1116176.3.4631_12.peg.
- H2O + IMP <=> 5-Formamido-1-(5-phospho-D-ribosyl)imidazole-4-carboxamide in the cytosol. IMP Cyclohydrolase (EC 2.1.2.3, 3.5.4.10), encoded by 1116176.3.4631_12.peg.
- L-glutamine + H2O + 5-Phospho-alpha-D-ribose 1-diphosphate => L-glutamate + Diphosphate + 5-Phospho-beta-D-ribosylamine in the cytosol. Glutamine Phosphoribosyldiphosphate Amidotransferase (EC 2.4.2.14), encoded by 1116176.3.2798.peg.
- ATP + Glycine + 5-Phospho-beta-D-ribosylamine => ADP + N1-(5-Phospho-D-ribosyl)glycinamide + H+ + phosphate in the cytosol. phosphoribosylglycinamide synthetase (EC 6.3.4.13), encoded by 1116176.3.4630.peg.
- 10-Formyltetrahydrofolate + N1-(5-Phospho-D-ribosyl)glycinamide => N2-Formyl-N1-(5-phospho-D-ribosyl)glycinamide + H+ + 5,6,7,8-Tetrahydrofolate in the cytosol. phosphoribosylglycinamide formyltransferase, irreversible (EC 2.1.2.2), encoded by 1116176.3.2338_4.peg or 1116176.3.2966_3.peg.
- ATP + N2-Formyl-N1-(5-phospho-D-ribosyl)glycinamide + L-glutamine + H2O => ADP + 2-(Formamido)-N1-(5-phospho-D-ribosyl)acetamidine + L-glutamate + H+ + phosphate in the cytosol. Phosphoribosylformylglycinamidine Synthase (EC 6.3.5.3), encoded by 1116176.3.3027_5_6.peg or 1116176.3.3027_5_6.peg.
- ATP + 2-(Formamido)-N1-(5-phospho-D-ribosyl)acetamidine => ADP + 5-amino-1-(5-phospho-D-ribosyl)imidazole + 2 H+ + phosphate in the cytosol. phosphoribosylaminoimidazole synthase (EC 6.3.3.1), encoded by 1116176.3.2965_8.peg.
- 5-amino-1-(5-phospho-D-ribosyl)imidazole + ATP + Bicarbonate => 5-amino-1-(5-phospho-D-ribosyl)imidazole-4-carboxylate + ADP + H+ + phosphate in the cytosol. Phosphoribosylaminoimidazole carboxylase (EC 4.1.1.21), encoded by 1116176.3.49_9.peg or 1116176.3.853_9.peg.
- 5-amino-1-(5-phospho-D-ribosyl)imidazole-4-carboxylate + L-aspartate + ATP => (S)-2-[5-Amino-1-(5-phospho-D-ribosyl)imidazole-4-carboxamido]succinate + ADP + H+ + phosphate in the cytosol. phosphoribosylaminoimidazolesuccinocarboxamide synthase (EC 6.3.2.6), encoded by 1116176.3.2939_10.peg.
- ATP + Formate + N1-(5-Phospho-D-ribosyl)glycinamide => ADP + N2-Formyl-N1-(5-phospho-D-ribosyl)glycinamide + H+ + phosphate in the cytosol. GAR transformylase-T (EC 2.1.2.-), encoded by ECP030477715_RS12010.
- ATP + Inosine => ADP + H+ + IMP in the cytosol. Insosine Kinase (EC 2.7.1.73), encoded by ECP030477715_RS04140.

Genes: ECP030477715_RS08260, 1116176.3.4631_12.peg, 1116176.3.49_9.peg, 1116176.3.853_9.peg, 1116176.3.2338_4.peg, 1116176.3.2966_3.peg, ECP030477715_RS12010, 1116176.3.2798.peg, ECP030477715_RS04140, 1116176.3.4630.peg, 1116176.3.2965_8.peg, 1116176.3.2939_10.peg, 1116176.3.3027_5_6.peg